Glycine, serine and threonine metabolism in Nitrosomonas europaea
Subsystem of iGC535_Pyruvate (abzuniga22/gem3), a genome-scale metabolic model of Nitrosomonas europaea. It holds 8 reactions and 11 genes.

1. L-serine deaminase (SERD_L), EC 4.3.1.15, 4.3.1.17, 4.3.1.19
   L-Serine => Ammonium + Pyruvate  (cytosol)
   Genes: (ALW85_RS02015) or (ALW85_RS03660)

2. Threonine synthase (THRS), EC 4.2.3.1
   H2O + O-Phospho-L-homoserine => Phosphate + L-Threonine  (cytosol)
   Genes: ALW85_RS12355

3. Threonine aldolase (THRA), EC 4.1.2.48, 4.1.2.5
   L-Threonine <=> Acetaldehyde + Glycine  (cytosol)
   Genes: (ALW85_RS12300) or (ALW85_RS12335)

4. Glycine-cleavage complex (GCCa), EC 1.4.4.2
   Glycine + H+ + Lipoylprotein => S Aminomethyldihydrolipoylprotein + CO2  (cytosol)
   Genes: (ALW85_RS03200) and (ALW85_RS03205)

5. Glycine cleavage complex (GCCb), EC 2.1.2.10
   S Aminomethyldihydrolipoylprotein + 5,6,7,8-Tetrahydrofolate => Dihydrolipolprotein + 5,10-Methylenetetrahydrofolate + Ammonium  (cytosol)
   Genes: (ALW85_RS03200) and (ALW85_RS03205)

6. Glycine-cleavage complex (GCCc), EC 1.8.1.4
   Dihydrolipolprotein + NAD+ => H+ + Lipoylprotein + NADH  (cytosol)
   Genes: (ALW85_RS03200) and (ALW85_RS03205)

7. Glycine Cleavage System (GLYCL), EC 1.4.4.2, 1.8.1.4, 2.1.2.10
   Glycine + NAD+ + 5,6,7,8-Tetrahydrofolate => CO2 + 5,10-Methylenetetrahydrofolate + NADH + Ammonium  (cytosol)
   Genes: (ALW85_RS04040) or (ALW85_RS11260) or (ALW85_RS12095) or ((ALW85_RS03200) and (ALW85_RS03205)) or (ALW85_RS03210)

8. L-threonine deaminase (THRD_L), EC 4.3.1.19
   L-Threonine => 2-Oxobutanoate + Ammonium  (cytosol)
   Genes: ALW85_RS03660